One subsystem of GCF_001421965 (apachecolab/GEM-Generation-Pipeline), a genome-scale metabolic model of an organism or community that the file does not name: 4 reactions and 4 genes.
The model file names no subsystems; reactions are grouped by the subsystem or pathway that their identifiers have in BiGG, VMH, KEGG or MetaCyc, so a group may be only a fragment of its pathway.

1. D Fructose 1 phosphate D glyceraldehyde 3 phosphate lyase, EC 4.1.2.13
   D-Fructose 1-phosphate <-> Dihydroxyacetone phosphate + D-Glyceraldehyde  (cytosol)
   Genes: WP_055999413.1

2. Mannose 1 phosphate guanylyltransferase, EC 2.7.7.13
   GTP + H+ + D-Mannose 1-phosphate -> GDP-D-mannose + Diphosphate  (cytosol)
   Genes: WP_055995702.1 or WP_055999277.1

3. L-rhamnose transport via proton symport
   H+ [extracellular space] + L-Rhamnose [extracellular space] -> H+ [cytosol] + L-Rhamnose [cytosol]
   Genes: WP_055997514.1

4. D sorbitol dehydrogenase  D fructose producing, EC 1.1.1.14, 1.1.1.15
   NAD+ + D-Sorbitol -> D-Fructose + H+ + NADH  (cytosol)

Subsystem: Fructose and mannose metabolism